2702.514 (emmamglass/ProbioticsAndWomensHealth): Exchange and demand reactions
Organism: Gardnerella vaginalis
49 reactions.

Boundary reactions, extracellular, both ways: H2O; L-Glutamate; Co2+; Folate; Na+; L-Methionine; Fe2+; Pyridoxol; L-Phenylalanine; Thiamin; Nicotinamide; PAN; L-Histidine; Ca2+; Deoxycytidine; L-Tryptophan; L-Leucine; BIOT; L-Valine; L-Tyrosine; L-Proline; Cl-; Mg; Sulfate; Phosphate; K+; Thyminose; Riboflavin; L-Asparagine; Tetrathionate; Mn2+; Citrulline; H2CO3; Deoxyadenosine; L-Cysteine; H+; methymenaquinol 7; Sulfite; L-Alanine; L-Arginine; L-Aspartate; L-Glutamine; Glycine; L-Isoleucine; L-Lysine; L-Serine; L-Threonine; D-Glucose.

Boundary reactions, cytosol, leaves the system: Biomass.